One subsystem of target_model_Cluster06_t1pks (kaist-sbml/gem), a genome-scale metabolic model of an organism or community that the file does not name: 6 reactions and 34 genes.

- Succinyl-CoA <=> (R)-Methylmalonyl-CoA in the cytoplasm. methylmalonyl-CoA mutase, encoded by SAP1_RS10765 or SAP1_RS10760 or SAP1_RS15145 or SAP1_RS10110 or SAP1_RS17555 or SAP1_RS14775.
- (R)-Methylmalonyl-CoA <=> (S)-Methylmalonyl-CoA in the cytoplasm. methylmalonyl-CoA epimerase (EC 5.1.99.1), encoded by SAP1_RS14900.
- Malonate semialdehyde + CoA + NAD+ => NADH + Acetyl-CoA + CO2 in the cytoplasm. methylmalonate-semialdehyde dehydrogenase (malonic semialdehyde) (EC 1.2.1, 1.2.1.18, 1.2.1.27), encoded by SAP1_RS17825 or SAP1_RS33980 or SAP1_RS13545 or SAP1_RS13635 or SAP1_RS27635 or SAP1_RS35785 or SAP1_RS30250 or SAP1_RS04430 or SAP1_RS24095 or SAP1_RS17380 or SAP1_RS08625 or SAP1_RS19705 or SAP1_RS36740 or SAP1_RS13490 or SAP1_RS34645 or SAP1_RS36865 or SAP1_RS25945 or SAP1_RS36965.
- NAD+ + CoA + (S)-Methylmalonate semialdehyde => Propanoyl-CoA + NADH + CO2 in the cytoplasm. methylmalonate-semialdehyde dehydrogenase (methymalonate semialdehyde), encoded by SAP1_RS17825 or SAP1_RS33980 or SAP1_RS13545 or SAP1_RS13635 or SAP1_RS27635 or SAP1_RS35785 or SAP1_RS30250 or SAP1_RS04430 or SAP1_RS24095 or SAP1_RS17380 or SAP1_RS08625 or SAP1_RS19705 or SAP1_RS36740 or SAP1_RS13490 or SAP1_RS34645 or SAP1_RS36865 or SAP1_RS25945 or SAP1_RS36965.
- Propanoyl-CoA + Bicarbonate + ATP => ADP + H+ + (S)-Methylmalonyl-CoA + Phosphate in the cytoplasm. propionyl-CoA carboxylase (EC 6.4.1.3), encoded by (SAP1_RS20055 and SAP1_RS14135 and SAP1_RS17305 and SAP1_RS12080 and SAP1_RS27305 and SAP1_RS20050 and SAP1_RS34505 and SAP1_RS17330 and SAP1_RS27300) or (SAP1_RS20055 and SAP1_RS14135 and SAP1_RS17305 and SAP1_RS12080 and SAP1_RS27305 and SAP1_RS20050 and SAP1_RS34505 and SAP1_RS17330 and SAP1_RS27300) or SAP1_RS20050 or SAP1_RS34505 or SAP1_RS17330 or SAP1_RS27300.
- CoA + (S)-Methylmalonate semialdehyde + NAD+ => H+ + NADH + (R)-Methylmalonyl-CoA in the cytoplasm. methylmalonate-semialdehyde dehydrogenase (methymalonate semialdehyde, non-decarboxylating), encoded by SAP1_RS17825 or SAP1_RS33980 or SAP1_RS13545 or SAP1_RS13635 or SAP1_RS27635 or SAP1_RS35785 or SAP1_RS30250 or SAP1_RS04430 or SAP1_RS24095 or SAP1_RS17380 or SAP1_RS08625 or SAP1_RS19705 or SAP1_RS36740 or SAP1_RS13490 or SAP1_RS34645 or SAP1_RS36865 or SAP1_RS25945 or SAP1_RS36965.

Subsystem: Propanoate Metabolism